Tropane, piperidine and pyridine alkaloid biosynthesis in an organism or community that the file does not name
Subsystem of target_model_Cluster03_t1pks (kaist-sbml/gem), a genome-scale metabolic model of an organism or community that the file does not name. It holds 3 reactions and 3 genes.

- Ammonium + 1-methylpyrrolinium + Hydrogen peroxide ⇌ O2 + N-methylputrescinium(2+) in the cytoplasm. primary-amine oxidase, encoded by SAP1_RS11320.
- sym-homospermidinium(3+) + Ammonium ⇌ 2 Putrescine in the cytoplasm. putrescine:putrescine 4-aminobutyltransferase (ammonia-forming), encoded by SAP1_RS08935 or SAP1_RS09460.
- H2O + O2 + 1,5-Diaminopentane ⇌ Ammonium + 5-Aminopentanal + Hydrogen peroxide in the cytoplasm. primary-amine oxidase, encoded by SAP1_RS11320.